One subsystem of Path2Models BMID000000141905, a genome-scale metabolic model of Halorhodospira halophila (strain DSM 244 / SL1): 4 reactions and 4 genes.
The model assigns no subsystems; reactions are grouped by the KEGG pathway of their KEGG reaction, so a group may be only a fragment of its pathway. Arrows are two-way because the pipeline did not curate directions.

1. phenylacetonitrile aminohydrolase, EC 3.5.5.1
   2 H2O + phenylacetonitrile <-> NH4(+) + phenylacetate  (intracellular)
   Genes: Hhal_2135
   KEGG R07855

2. Acrylonitrile aminohydrolase, EC 3.5.5.1, 3.5.5.5, 3.5.5.7
   H(+) + 2 H2O + acrylonitrile <-> H(+) + acrylate + NH4(+)  (intracellular)
   KEGG R05358

3. R05551, EC 3.5.1.4, 3.5.1.49
   H2O + acrylamide <-> acrylate + NH4(+)  (intracellular)
   Genes: MetaCyc_GI3I_2024_MONOMER or MetaCyc_GI3I_1037_MONOMER or MetaCyc_GI3I_2415_MONOMER
   KEGG R05551

4. acrylamide hydro-lyase, EC 4.2.1.66, 4.2.1.84
   H2O + acrylonitrile <-> acrylamide  (intracellular)
   KEGG R05379

Genes: Hhal_2135, MetaCyc_GI3I_2024_MONOMER, MetaCyc_GI3I_1037_MONOMER, MetaCyc_GI3I_2415_MONOMER

Subsystem: Styrene degradation